filtered-Reactions.tbl (DriesClose/Validation-PaRMMoSaHN): dimethyl sulfide biosynthesis from methionine
Organism: an organism or community that the file does not name
4 reactions and 3 genes.

reaction | equation | compartment | EC | gene rule | PMID
L-methionine methanethiol-lyase (deaminating;2-oxobutanoate-forming) | H2O + L-Methionine → NH3 + MTTL + 2-Oxobutyrate | cytosol | 4.4.1.11 | EABAIN_00305 or EABAIN_04230 or EABAIN_10765 | -
Selenomethionine methanethiol-lyase (deaminating) | H2O + Selenomethionine ⇌ NH3 + 2-Oxobutyrate + Methaneselenol | cytosol | 4.4.1.1, 4.2.1.15 | EABAIN_00305 or EABAIN_04230 or EABAIN_10765 | -
L-methionine methanethiol-lyase | L-Methionine ⇌ MTTL + 2-Aminobut-2-enoate | cytosol | 4.4.1.11 | EABAIN_00305 or EABAIN_04230 or EABAIN_10765 | -
2-Aminobut-2-enoate aminohydrolase (spontaneous) | H2O + 2-Aminobut-2-enoate → NH3 + 2-Oxobutyrate | cytosol | 4.4.1.1, 4.2.1.15 | EABAIN_00305 or EABAIN_04230 or EABAIN_10765 | -

Genes: EABAIN_00305, EABAIN_04230, EABAIN_10765